Ubiquinone synthesis in Homo sapiens
Subsystem of HT29 (SysBioChalmers/EnzymeConstrained_humanModels), a genome-scale metabolic model of Homo sapiens. It holds 9 reactions and 3 genes.

1. 3- (4-Hydroxyphenyl-)Lactate Formation, EC 1.1.1.222, 1.1.1.237
   4-hydroxyphenylpyruvate + H+ + NADH -> NAD+ + 4-hydroxyphenyllactate  (mitochondria)
   Evidence: PMID 11583838, 12232327

2. 4-Hydroxycinnamate Formation, EC 4.2.1.-
   4-hydroxyphenyllactate -> H2O + 4-coumarate  (mitochondria)
   Evidence: PMID 11583838, 12232327

3. P-Coumaroyl Coenzyme A Formation, EC 6.2.1.12
   ATP + CoA + 4-coumarate -> AMP + PPi + 4-coumaroyl-CoA  (mitochondria)
   Evidence: PMID 11583838, 12232327

4. 4-Hydroxybenzoyl Coenzyme A Formation
   CoA + H2O + NAD+ + 4-coumaroyl-CoA -> acetyl-CoA + H+ + NADH + 4-hydroxybenzoyl-CoA  (mitochondria)
   Evidence: PMID 11583838, 12232327

5. 4-Hydroxybenzoate Formation, EC 3.1.2.23
   H2O + 4-hydroxybenzoyl-CoA -> 4-hydroxybenzoate + CoA + H+  (mitochondria)
   Evidence: PMID 11583838, 12232327

6. Ubiquinone Biosynthesis Monooxgenase Coq6
   2-methoxy-6-(all-trans-decaprenyl)phenol + O2 -> H2O + 2-Decaprenyl-6-Methoxy-1,4-Benzoquinone  (mitochondria)
   Genes: COQ6
   Evidence: PMID 11051212, 1965190, 7380842

7. Ubiquinone Biosynthesis Methyltransferase Coq5
   SAM + 2-Decaprenyl-6-Methoxy-1,4-Benzoquinone -> H+ + SAH + 2-Decaprenyl-6-Methoxy-3-Methyl-1,4-Benzoquinone  (mitochondria)
   Evidence: PMID 10777520, 1965190, 7380842

8. Ubiquinone Biosynthesis Coq7, EC 3.1.1.1
   H+ + NADPH + O2 + 2-Decaprenyl-6-Methoxy-3-Methyl-1,4-Benzoquinone -> H2O + NADP+ + 2-Decaprenyl-5-Hydroxy-6-Methoxy-3-Methyl-1,4-Benzoquinone  (mitochondria)
   Genes: COQ7
   Evidence: PMID 11051212, 1965190, 7380842

9. Methyltransferase Coq3
   SAM + 2-Decaprenyl-5-Hydroxy-6-Methoxy-3-Methyl-1,4-Benzoquinone -> H+ + SAH + ubiquinone  (mitochondria)
   Genes: COQ3
   Evidence: PMID 10777520, 11051212, 1965190, 7380842